D-Glutamine and D-glutamate metabolism in Gardnerella vaginalis
Subsystem of 2702.523 (emmamglass/bacterialvaginosis_interactions), a genome-scale metabolic model of Gardnerella vaginalis. It holds 3 reactions and 4 genes.
The model file names no subsystems; reactions are grouped by the subsystem or pathway that their identifiers have in BiGG, VMH, KEGG or MetaCyc, so a group may be only a fragment of its pathway.
Identifiers like gvg:HMPREF0421_20475 are KEGG genes, often of other species, which seem to stand in for this genome's matching genes.

- ATP + L-Alanine + UDP-MurNAc => UDP-N-acetylmuramoyl-L-alanine + ADP + Phosphate + H+ in the cytosol. UDP-N-acetylmuramate:L-alanine ligase (ADP-forming) (EC 6.3.2.8), encoded by gvg:HMPREF0421_20475.
- D-Glutamate + UDP-N-acetylmuramoyl-L-alanine + ATP => UDP-N-acetylmuramoyl-L-alanyl-D-glutamate + ADP + Phosphate + H+ in the cytosol. UDP-N-acetylmuramoyl-L-alanine:D-glutamate ligase(ADP-forming) (EC 6.3.2.9), encoded by gvg:HMPREF0421_20472 or bsca:BBSC_1826.
- L-Glutamate <=> D-Glutamate in the cytosol. Glutamate Racemase (EC 5.1.1.3), encoded by gvg:HMPREF0421_20490.

Genes: gvg:HMPREF0421_20475, gvg:HMPREF0421_20472, bsca:BBSC_1826, gvg:HMPREF0421_20490